A KEGG organism pathway
Organism: Enterobacteriaceae bacterium FGI 57 (Prokaryotes > Bacteria > Enterobacteria > unclassified Enterobacteriaceae)
Projected from a reference pathway through KEGG orthologs, so not all of it need apply to this organism.

Reaction sequence 1
1) L-Valine <=> 3-Methyl-2-oxobutanoic acid. L-Valine + 2-Oxoglutarate <=> 3-Methyl-2-oxobutanoic acid + L-Glutamate (R01214, EC 2.6.1.42). Catalysed by branched-chain amino acid aminotransferase: D782_4381.
2) 3-Methyl-2-oxobutanoic acid => 2-Dehydropantoate. 5,10-Methylenetetrahydrofolate + 3-Methyl-2-oxobutanoic acid + H2O <=> Tetrahydrofolate + 2-Dehydropantoate (R01226, EC 2.1.2.11). Catalysed by 3-methyl-2-oxobutanoate hydroxymethyltransferase: D782_3730.
3) 2-Dehydropantoate <=> (R)-Pantoate. (R)-Pantoate + NADP+ <=> 2-Dehydropantoate + NADPH + H+ (R02472, EC 1.1.1.169). Catalysed by 2-dehydropantoate 2-reductase: D782_3425.
4) New starting compound: L-Aspartate => beta-Alanine. L-Aspartate <=> beta-Alanine + CO2 (R00489, EC 4.1.1.11). Catalysed by aspartate 1-decarboxylase: D782_3733.
5) (R)-Pantoate + beta-Alanine => Pantothenate. ATP + (R)-Pantoate + beta-Alanine <=> AMP + Diphosphate + Pantothenate (R02473, EC 6.3.2.1). Catalysed by pantoate--beta-alanine ligase: D782_3731.

Reaction sequence 2
1) Pantothenate => D-4'-Phosphopantothenate. ATP + Pantothenate <=> ADP + D-4'-Phosphopantothenate (R03018, EC 2.7.1.33). Catalysed by type I pantothenate kinase: D782_4299.
2) D-4'-Phosphopantothenate => (R)-4'-Phosphopantothenoyl-L-cysteine. CTP + D-4'-Phosphopantothenate + L-Cysteine <=> CMP + Diphosphate + (R)-4'-Phosphopantothenoyl-L-cysteine (R04231, EC 6.3.2.5). Catalysed by phosphopantothenoylcysteine decarboxylase / phosphopantothenate---cysteine ligase: D782_0087.
3) (R)-4'-Phosphopantothenoyl-L-cysteine => Pantetheine 4'-phosphate. (R)-4'-Phosphopantothenoyl-L-cysteine <=> Pantetheine 4'-phosphate + CO2 (R03269, EC 4.1.1.36). Catalysed by phosphopantothenoylcysteine decarboxylase / phosphopantothenate---cysteine ligase: D782_0087.
4) Pantetheine 4'-phosphate <=> Dephospho-CoA. ATP + Pantetheine 4'-phosphate <=> Diphosphate + Dephospho-CoA (R03035, EC 2.7.7.3). Catalysed by pantetheine-phosphate adenylyltransferase: D782_0092.
5) Dephospho-CoA => CoA. ATP + Dephospho-CoA <=> ADP + CoA (R00130, EC 2.7.1.24). Catalysed by dephospho-CoA kinase: D782_3768.

Further reactions
Pantetheine 4'-phosphate <=> Dephospho-CoA. Dephospho-CoA + H2O <=> Pantetheine 4'-phosphate + AMP (R03036, EC 3.6.1.9). Catalysed by nucleoside triphosphate diphosphatase: D782_0933.
CoA + Apo-[acyl-carrier protein] => Acyl-carrier protein + Adenosine 3',5'-bisphosphate. CoA + Apo-[acyl-carrier protein] <=> Adenosine 3',5'-bisphosphate + Acyl-carrier protein (R01625, EC 2.7.8.7, 2.7.8.-). Catalysed by holo-[acyl-carrier protein] synthase: D782_1111; enterobactin synthetase component D / holo-[acyl-carrier protein] synthase: D782_3256; 4'-phosphopantetheinyl transferase: D782_0838.
Acyl-carrier protein => Pantetheine 4'-phosphate + Apo-[acyl-carrier protein]. Acyl-carrier protein + H2O <=> Pantetheine 4'-phosphate + Apo-[acyl-carrier protein] (R01623, EC 3.1.4.14). Catalysed by acyl carrier protein phosphodiesterase: D782_3452.
Pyruvate => (S)-2-Acetolactate. (S)-2-Acetolactate + CO2 <=> 2 Pyruvate (R00226, EC 2.2.1.6). Catalysed by acetolactate synthase I/II/III large subunit: D782_0026, D782_0777, D782_3792, D782_4383; acetolactate synthase I/III small subunit: D782_0027, D782_3791; acetolactate synthase II small subunit: D782_4382.
(S)-2-Acetolactate => (R)-2,3-Dihydroxy-3-methylbutanoate. (R)-2,3-Dihydroxy-3-methylbutanoate + NADP+ <=> (S)-2-Acetolactate + NADPH + H+ (R04439, EC 1.1.1.86). Catalysed by ketol-acid reductoisomerase: D782_4377.
(R)-2,3-Dihydroxy-3-methylbutanoate => 3-Methyl-2-oxobutanoic acid. (R)-2,3-Dihydroxy-3-methylbutanoate <=> 3-Methyl-2-oxobutanoic acid + H2O (R04441, EC 4.2.1.9). Catalysed by dihydroxy-acid dehydratase: D782_4380.
5,6-Dihydrouracil <=> Uracil. 5,6-Dihydrouracil + NAD+ <=> Uracil + NADH + H+ (R00977, EC 1.3.1.1). Catalysed by dihydropyrimidine dehydrogenase (NAD+) subunit PreT: D782_1476; dihydropyrimidine dehydrogenase (NAD+) subunit PreA: D782_1475.
Pantetheine => Pantetheine 4'-phosphate. ATP + Pantetheine <=> ADP + Pantetheine 4'-phosphate (R02971, EC 2.7.1.33). Catalysed by type I pantothenate kinase: D782_4299.
N-((R)-Pantothenoyl)-L-cysteine => (R)-4'-Phosphopantothenoyl-L-cysteine. ATP + N-((R)-Pantothenoyl)-L-cysteine <=> ADP + (R)-4'-Phosphopantothenoyl-L-cysteine (R04391, EC 2.7.1.33). Catalysed by type I pantothenate kinase: D782_4299.

Name of this pathway: Pantothenate and CoA biosynthesis - Enterobacteriaceae bacterium FGI 57
KEGG pathway ebf00770
Class: Metabolism > Metabolism of cofactors and vitamins

Modules complete in this genome
Valine/isoleucine biosynthesis, pyruvate => valine / 2-oxobutanoate => isoleucine (M00019)
Pantothenate biosynthesis, valine/L-aspartate => pantothenate (M00119)
Coenzyme A biosynthesis, pantothenate => CoA (M00120)
